One subsystem of AGORA2 Streptococcus pneumoniae SP9 BS68, a genome-scale metabolic model of Streptococcus pneumoniae SP9 BS68, version 2.01: 11 reactions and 9 genes.

1. NAD Kinase, EC 2.7.1.23
   ATP + NAD+ → ADP + H+ + NADP+  (cytosol)
   Genes: CGSSP9BS68_RS20950
   Rhea 18632; KEGG R00104; MetaNetX MNXR101882

2. NAD kinase (dTTP), EC 2.7.1.23
   dTTP + NAD+ → dTDP + H+ + NADP+  (cytosol)
   Genes: CGSSP9BS68_RS20950
   MetaNetX MNXR94325

3. Nicotinate-Nucleotide Diphosphorylase (Carboxylating), EC 2.4.2.19
   2 H+ + 5-Phospho-alpha-D-ribose 1-diphosphate + quinolinate(2-) → CO2 + Nicotinate D-ribonucleotide + Diphosphate  (cytosol)
   Genes: 406558.6.210.peg
   Rhea 12736; KEGG R03348; MetaNetX MNXR101980

4. Nicotinate-Nucleotide Adenylyltransferase, EC 2.7.7.1, 2.7.7.18
   ATP + H+ + Nicotinate D-ribonucleotide → Deamino-NAD+ + Diphosphate  (cytosol)
   Genes: 406558.6.2156_4.peg
   Rhea 22863; KEGG R03005; MetaNetX MNXR101978

5. NAD synthase (nh3), EC 6.3.1.5, 6.3.5.1
   ATP + Deamino-NAD+ + Ammonium → AMP + H+ + NAD+ + Diphosphate  (cytosol)
   Genes: 406558.6.884.peg
   Rhea 21191; KEGG R00189; MetaNetX MNXR101897

6. Nicotinate-nucleotide dimethylbenzimidazole phosphoribosyltransferase, EC 2.4.2.21
   5,6-Dimethylbenzimidazole + Nicotinate D-ribonucleotide → N1-(5-Phospho-alpha-D-ribosyl)-5,6-dimethylbenzimidazole + H+ + Nicotinate  (cytosol)
   MetaNetX MNXR3837

7. NAPRTase, EC 2.4.2.11
   H+ + Nicotinate + 5-Phospho-alpha-D-ribose 1-diphosphate → Nicotinate D-ribonucleotide + Diphosphate  (cytosol)
   Genes: CGSSP9BS68_RS17095
   MetaNetX MNXR101910

8. nucleotide phosphatase, EC 2.4.2.1
   H+ + Nicotinate + alpha-D-Ribose 1-phosphate ⇌ Nicotinate D-ribonucleoside + phosphate  (cytosol)
   Genes: CGSSP9BS68_RS15155 or CGSSP9BS68_RS15150
   MetaNetX MNXR3856

9. NADH peroxidase
   Hydrogen peroxide + H+ + NADH → 2 H2O + NAD+  (cytosol)
   Genes: CGSSP9BS68_RS15700

10. Purine-Nucleoside Phosphorylase, EC 2.4.2.-, 2.4.2.1
   phosphate + N-Ribosylnicotinamide ⇌ H+ + Nicotinamide + alpha-D-Ribose 1-phosphate  (cytosol)
   Genes: (CGSSP9BS68_RS15150 or CGSSP9BS68_RS15155) or CGSSP9BS68_RS15150
   KEGG R02294; MetaNetX MNXR103048

11. nicotinamidase, EC 3.5.1.19
   H2O + Nicotinamide → Nicotinate + Ammonium  (cytosol)
   Genes: CGSSP9BS68_RS18395
   MetaNetX MNXR83458

Genes: CGSSP9BS68_RS20950, 406558.6.884.peg, CGSSP9BS68_RS17095, CGSSP9BS68_RS18395, 406558.6.2156_4.peg, 406558.6.210.peg, CGSSP9BS68_RS15155, CGSSP9BS68_RS15150, CGSSP9BS68_RS15700

Subsystem: NAD metabolism